One subsystem of Path2Models BMID000000142756, a genome-scale metabolic model of Streptococcus suis D9: 26 reactions and 25 genes.
The model assigns no subsystems; reactions are grouped by the KEGG pathway of their KEGG reaction, so a group may be only a fragment of its pathway. Arrows are two-way because the pipeline did not curate directions.

1. Acetyl-CoA:acetyl-CoA C-acetyltransferase, EC 2.3.1.16, 2.3.1.9
   CoA + acetoacetyl-CoA(4-) ⇌ 2 acetyl-CoA(4-)  (intracellular)
   Genes: SSUD9_1649
   KEGG R00238

2. acetyl-CoA:enzyme N6-(dihydrolipoyl)lysine S-acetyltransferase, EC 2.3.1.12
   dihydrolipoylprotein + acetyl-CoA(4-) ⇌ CoA + [Dihydrolipoyllysine-residue acetyltransferase] S-acetyldihydrolipoyllysine  (intracellular)
   Genes: SSUD9_1864 or SSUD9_1863 or SSUD9_1865 or SSUD9_1866
   KEGG R02569

3. R03270, EC 1.2.4.1
   H(+) + [Dihydrolipoyllysine-residue acetyltransferase] S-acetyldihydrolipoyllysine + Thiamine diphosphate ⇌ 2-Hydroxyethyl-ThPP + Enzyme N6-(lipoyl)lysine  (intracellular)
   Genes: SSUD9_1865 or SSUD9_1866 or SSUD9_1863 or SSUD9_1864
   KEGG R03270

4. pyruvate:thiamin diphosphate acetaldehydetransferase (decarboxylating), EC 1.2.4.1, 2.2.1.6, 4.1.1.1
   H(+) + H(+) + pyruvate + Thiamine diphosphate ⇌ CO(2) + 2-Hydroxyethyl-ThPP  (intracellular)
   Genes: SSUD9_1865 or SSUD9_1866 or SSUD9_1913 or SSUD9_1914 or SSUD9_1863 or SSUD9_1864
   KEGG R00014

5. phosphate:oxaloacetate carboxy-lyase (adding phosphate;phosphoenolpyruvate-forming), EC 4.1.1.31
   H(+) + oxaloacetate + phosphate ⇌ CO(2) + H2O + phosphoenolpyruvate  (intracellular)
   Genes: SSUD9_0553
   KEGG R00345

6. pyruvate:ferredoxin 2-oxidoreductase (CoA-acetylating), EC 1.2.7.-, 1.2.7.1
   H(+) + CO(2) + reduced ferredoxin + acetyl-CoA(4-) ⇌ CoA + oxidized ferredoxin + pyruvate  (intracellular)
   Genes: SSUD9_0205 or SSUD9_0881 or SSUD9_1863 or SSUD9_1864 or SSUD9_1865 or SSUD9_1866
   KEGG R01196

7. (S)-Lactate:NAD+ oxidoreductase, EC 1.1.1.27
   H(+) + NADH(2-) + pyruvate ⇌ (S)-lactate + NAD(+)  (intracellular)
   Genes: SSUD9_1250
   KEGG R00703

8. (S)-Lactate:ferricytochrome-c 2-oxidoreductase, EC 1.1.2.3
   2 H(+) + pyruvate + 2 ferrocytochrome c ⇌ (S)-lactate + 2 ferricytochrome c  (intracellular)
   Genes: SSUD9_1250
   KEGG R00196

9. (S)-Lactate:oxaloacetate oxidoreductase, EC 1.1.99.7
   pyruvate + (S)-malate ⇌ (S)-lactate + oxaloacetate  (intracellular)
   Genes: SSUD9_1250
   KEGG R01447

10. ATP:oxaloacetate carboxy-lyase (transphosphorylating;phosphoenolpyruvate-forming), EC 4.1.1.49
   CO(2) + ADP + phosphoenolpyruvate ⇌ ATP + oxaloacetate  (intracellular)
   Genes: SSUD9_0553
   KEGG R00341

11. GTP:oxaloacetate carboxy-lyase (adding GTP;phosphoenolpyruvate-forming), EC 4.1.1.32
   H(+) + oxaloacetate + GTP ⇌ CO(2) + GDP(2-) + phosphoenolpyruvate  (intracellular)
   Genes: SSUD9_0553
   KEGG R00431

12. ITP:oxaloacetate carboxy-lyase (adding ITP; phosphoenolpyruvate-forming), EC 4.1.1.32, 4.1.1.49
   H(+) + CO(2) + phosphoenolpyruvate + IDP ⇌ ITP(3-) + oxaloacetate  (intracellular)
   Genes: SSUD9_0553
   KEGG R00726

13. ATP:pyruvate 2-O-phosphotransferase, EC 2.7.1.40
   pyruvate + ATP ⇌ H(+) + ADP + phosphoenolpyruvate  (intracellular)
   Genes: SSUD9_1429 or SSUD9_0988
   KEGG R00200

14. NTP:pyruvate O2-phosphotransferase, EC 2.7.1.40
   pyruvate + ribonucleoside triphosphate ⇌ ribonucleoside diphosphate + phosphoenolpyruvate  (intracellular)
   Genes: SSUD9_1429
   KEGG R02320

15. ATP:pyruvate,water phosphotransferase, EC 2.7.9.2
   H2O + pyruvate + ATP ⇌ 2 H(+) + AMP + phosphoenolpyruvate + phosphate  (intracellular)
   Genes: SSUD9_1429
   KEGG R00199

16. enzyme N6-(dihydrolipoyl)lysine:NAD+ oxidoreductase, EC 1.8.1.4
   H(+) + NADH(2-) + Enzyme N6-(lipoyl)lysine ⇌ dihydrolipoylprotein + NAD(+)  (intracellular)
   Genes: SSUD9_1863 or SSUD9_1864 or SSUD9_1865 or SSUD9_1866
   KEGG R07618

17. acetaldehyde:NAD+ oxidoreductase (CoA-acetylating), EC 1.2.1.10
   H(+) + NADH(2-) + acetyl-CoA(4-) ⇌ CoA + acetaldehyde + NAD(+)  (intracellular)
   Genes: SSUD9_0306
   KEGG R00228

18. Acetyl-CoA:formate C-acetyltransferase, EC 1.97.1.4, 2.3.1.54
   CoA + pyruvate ⇌ acetyl-CoA(4-) + formate  (intracellular)
   Genes: SSUD9_0205 or SSUD9_0881 or SSUD9_1863 or SSUD9_1864 or SSUD9_1865 or SSUD9_1866
   KEGG R00212

19. acetyl-CoA:3-methyl-2-oxobutanoate C-acetyltransferase (thioester-hydrolysing, carboxymethyl-forming), EC 2.3.3.13, 4.1.3.12
   H2O + acetyl-CoA(4-) + 3-methyl-2-oxobutanoate ⇌ H(+) + CoA + (2S)-2-isopropylmalate(2-)  (intracellular)
   Genes: SSUD9_1967
   KEGG R01213

20. acetyl-CoA:phosphate acetyltransferase, EC 2.3.1.8
   CoA + acetyl phosphate(2-) ⇌ acetyl-CoA(4-) + phosphate  (intracellular)
   Genes: SSUD9_1236
   KEGG R00230

21. Acetyl-CoA:carbon-dioxide ligase (ADP-forming), EC 6.4.1.2
   H(+) + malonyl-CoA(5-) + ADP + phosphate ⇌ acetyl-CoA(4-) + ATP + bicarbonate  (intracellular)
   Genes: SSUD9_1803 or SSUD9_1804 or SSUD9_1805 or SSUD9_1807
   KEGG R00742

22. ATP:acetate phosphotransferase, EC 2.7.2.1, 2.7.2.15
   acetyl phosphate(2-) + ADP ⇌ acetate + ATP  (intracellular)
   Genes: SSUD9_0143
   KEGG R00315

23. Acetyl phosphate phosphohydrolase, EC 3.6.1.7
   H2O + acetyl phosphate(2-) ⇌ H(+) + acetate + phosphate  (intracellular)
   Genes: SSUD9_1722
   KEGG R00317

24. diphosphate:acetate phosphotransferase, EC 2.7.2.12
   acetyl phosphate(2-) + phosphate ⇌ diphosphate(3-) + acetate  (intracellular)
   Genes: SSUD9_0143
   KEGG R00320

25. (R)-S-Lactoylglutathione methylglyoxal-lyase (isomerizing), EC 4.4.1.5
   methylglyoxal + glutathione ⇌ (R)-S-lactoylglutathionate(1-)  (intracellular)
   Genes: SSUD9_1647 or SSUD9_1854
   KEGG R02530

26. Succinate:ubiquinone oxidoreductase, EC 1.3.5.1
   succinate(2-) + Ubiquinone ⇌ Ubiquinol + fumarate(2-)  (intracellular)
   Genes: SSUD9_2152
   KEGG R02164

Subsystem: Pyruvate metabolism